One subsystem of Ralstonia solanacearum GMI1000 (ModelSEED/ProjectNotebooks), a genome-scale metabolic model of Ralstonia pseudosolanacearum GMI1000: 19 reactions and 24 genes.
The model file names no subsystems; reactions are grouped by the subsystem or pathway that their identifiers have in BiGG, VMH, KEGG or MetaCyc, so a group may be only a fragment of its pathway.

1. L-Aspartate:2-oxoglutarate aminotransferase, EC 2.6.1.57, 2.6.1.78
   Pretyrosine + Oxaloacetate <-> Prephenate + L-Aspartate  (cytosol)
   Genes: peg_905

2. Prephenate hydro-lyase (decarboxylating), EC 4.2.1.51, 4.2.1.91
   Prephenate + H+ -> CO2 + Phenylpyruvate + H2O  (cytosol)
   Genes: peg_904 or peg_2512

3. Prephenate:NAD+ oxidoreductase(decarboxylating), EC 1.3.1.12
   Prephenate + NAD -> NADH + CO2 + p-hydroxyphenylpyruvate  (cytosol)
   Genes: peg_906

4. Prephenate:NADP+ oxidoreductase(decarboxylating), EC 1.3.1.13
   Prephenate + NADP -> CO2 + NADPH + p-hydroxyphenylpyruvate  (cytosol)
   Genes: peg_906

5. Shikimate:NADP+ 5-oxidoreductase, EC 1.1.1.25, 1.1.1.282
   NADP + Shikimate <-> H+ + NADPH + 3-Dehydroshikimate  (cytosol)
   Genes: peg_2777 or peg_4836

6. ATP:shikimate 3-phosphotransferase, EC 2.7.1.71
   ATP + Shikimate <-> ADP + 3-phosphoshikimate  (cytosol)
   Genes: peg_2970

7. Phosphoenolpyruvate:3-phosphoshikimate, EC 2.5.1.19
   3-phosphoshikimate + Phosphoenolpyruvate <-> Phosphate + H+ + 5-O--1-Carboxyvinyl-3-phosphoshikimate  (cytosol)
   Genes: peg_907

8. 5-O-(1-Carboxyvinyl)-3-phosphoshikimate phosphate-lyase, EC 4.2.3.5
   5-O--1-Carboxyvinyl-3-phosphoshikimate -> Phosphate + H+ + Chorismate  (cytosol)
   Genes: peg_1566

9. Chorismate pyruvate-lyase (amino-accepting), EC 4.1.3.27
   NH3 + Chorismate -> H+ + Pyruvate + H2O + Anthranilate  (cytosol)
   Genes: peg_2881 and peg_2882

10. N-(5-Phospho-D-ribosyl)anthranilate:pyrophosphate, EC 2.4.2.18
   PRPP + Anthranilate -> N-5-phosphoribosyl-anthranilate + PPi  (cytosol)
   Genes: peg_4121 or peg_2884

11. N-(5-Phospho-beta-D-ribosyl)anthranilate ketol-isomerase, EC 5.3.1.24
   N-5-phosphoribosyl-anthranilate <-> 1-(2-carboxyphenylamino)-1-deoxyribulose 5-phosphate  (cytosol)
   Genes: peg_1984

12. 1-(2-Carboxyphenylamino)-1-deoxy-D-ribulose-5-phosphate, EC 4.1.1.48
   H+ + 1-(2-carboxyphenylamino)-1-deoxyribulose 5-phosphate -> CO2 + Indoleglycerol phosphate + H2O  (cytosol)
   Genes: peg_2885 or peg_4120

13. (1S,2R)-1-C-(indol-3-yl)glycerol 3-phosphate, EC 4.1.2.8, 4.2.1.20
   Indoleglycerol phosphate <-> indol + Glyceraldehyde3-phosphate  (cytosol)
   Genes: peg_1983 and peg_1981

14. L-Serine hydro-lyase (adding indoleglycerol-phosphate), EC 4.2.1.122, 4.2.1.20
   indol + L-Serine <-> L-Tryptophan + H2O  (cytosol)
   Genes: peg_1983 and peg_1981

15. Chorismate pyruvate-lyase (amino-accepting), EC 4.1.3.27
   L-Glutamine + Chorismate -> L-Glutamate + H+ + Pyruvate + Anthranilate  (cytosol)
   Genes: peg_2881 and peg_2882

16. Chorismate pyruvatemutase, EC 5.4.99.5
   Chorismate -> Prephenate  (cytosol)
   Genes: peg_904 or peg_3637

17. Phosphoenolpyruvate:D-erythrose-4-phosphate, EC 2.5.1.54, 4.1.2.15
   Phosphoenolpyruvate + D-Erythrose4-phosphate + H2O -> Phosphate + H+ + DAHP  (cytosol)
   Genes: peg_2660 or peg_904 or peg_743

18. 2-Dehydro-3-deoxy-D-arabino-heptonate 7-phosphate phosphate-lyase, EC 4.2.3.4
   DAHP -> Phosphate + 5-Dehydroquinate + H+  (cytosol)
   Genes: peg_2969

19. 3-Dehydroquinate hydro-lyase, EC 4.2.1.10
   5-Dehydroquinate -> 3-Dehydroshikimate + H2O  (cytosol)
   Genes: peg_2785 or peg_4835

Genes: peg_2881, peg_2882, peg_4121, peg_2884, peg_2885, peg_4120, peg_1984, peg_904, peg_2512, peg_906, peg_3637, peg_1566, peg_1983, peg_1981, peg_905, peg_2777, peg_4836, peg_2970, peg_2785, peg_4835, peg_2969, peg_907, peg_2660, peg_743

Subsystem: Phenylalanine, tyrosine and tryptophan biosynthesis